# Triacylglycerol Degradation TG(22:0/18:1(9Z)/18:1(9Z)) (SMP0013933, PW014797)

Organism: Arabidopsis thaliana
Category: Metabolite Pathway / Metabolic

## Reactions and transport
1. TG(22:0/18:1(9Z)/18:1(9Z)) + Water => Oleic acid + Hydrogen Ion + DG(22:0/18:1(9Z)/0:0); catalyst: triacylglycerol lipase (SDP1); EC 3.1.1.3
2. Water + DG(22:0/18:1(9Z)/0:0) => MG(0:0/18:1(9Z)/0:0) + Hydrogen Ion + Behenic acid; catalyst: diglyceride lipase (?); EC 3.1.1.34/3.1.1.79
3. MG(0:0/18:1(9Z)/0:0) => MG(18:1(9Z)/0:0/0:0); spontaneous
4. Water + MG(18:1(9Z)/0:0/0:0) => Glycerol + Oleic acid + Hydrogen Ion; catalyst: acylhydrolase (DSEL); EC 3.1.1.23
5. Glycerol + Adenosine triphosphate <=> Adenosine diphosphate + Hydrogen Ion + Glycerol 3-phosphate; catalyst: glycerol kinase (NHO1); EC 2.7.1.30
6. Transport: Glycerol 3-phosphate [Cytosol] => Glycerol 3-phosphate [Mitochondrial Inner Membrane]; transporter: glycerol 3-phosphate transporter (?)
7. Glycerol 3-phosphate + an electron-transfer quinone => Glycerone phosphate + electron-transfer quinol; catalyst: glycerol-3-phosphate dehydrogenase (SDP6); EC 1.1.5.3

## Linked pathways
diacylglycerol and triacylglycerol biosynthesis via TG(22:0/18:1(9Z)/18:1(9Z))

## Proteins
glycerol kinase (NHO1, Q9M8L4); acylhydrolase (DSEL, O49523); glycerol 3-phosphate transporter (?, Z0Z000); glycerol-3-phosphate dehydrogenase (SDP6, Q9SS48); diglyceride lipase (?, Z0Z000); triacylglycerol lipase (SDP1, Q9LZA6)

## Metabolites
Adenosine diphosphate; Adenosine triphosphate; Behenic acid; DG(22:0/18:1(9Z)/0:0); Glycerol; Glycerol 3-phosphate; Glycerone phosphate; Hydrogen Ion; MG(0:0/18:1(9Z)/0:0); MG(18:1(9Z)/0:0/0:0); Oleic acid; TG(22:0/18:1(9Z)/18:1(9Z)); Water; an electron-transfer quinone; electron-transfer quinol

## Description
In higher plants, the primary seed storage reserve is triacylglycerol rather than carbohydrates. Thus, triacylglycerol degradation is an important pathway from which plants obtain energy for growth. First, triacylglycerol lipase, an enzyme localized to the oil body (storage vacuole) membrane, catalyzes the conversion of a triglyceride into a 1,2-diglyceride. Second, the predicted enzyme diglyceride lipase (coloured orange in the image) is theorized to catalyze the conversion of a 1,2-diglyceride iinto a 2-acylglycerol. Third, a 2-acylglycerol is spontaneously converted into a 1-monoglyceride. Fourth, acylhydrolase catalyzes the conversion of a 1-monoglyceride into glycerol. Fifth, glycerol kinase catalyzes the conversion of glycerol into glycerol 3-phosphate. Sixth, glycerol-3-phosphate dehydrogenase (coloured dark green in the image), localized to the mitochondrial inner membrane, catalyzes the conversion of glycerol 3-phosphate into glycerone phosphate.

## References
PMID 22303259, PMID 21477884, PMID 14756771, PMID 12586344, PMID 11130712, PMID 27862469, PMID 11130713